Arginine biosynthesis in Yarrowia lipolytica
Subsystem of v4.1.2 (Halion1/dFBA-Y.lipo), a genome-scale metabolic model of Yarrowia lipolytica. It holds 22 reactions and 15 genes.

1. acetylglutamate kinase (y000115), EC 1.2.1.38, 2.7.2.8
   ATP + N-acetyl-L-glutamate -> ADP + N-acetyl-L-gamma-glutamyl phosphate  (mitochondrion)
   Genes: YALI0B17666g
   Note: Reaction included due to orthology and bidirectional BLAST with S. cerevisiae gene, added by getModelFromHomology

2. N-acetyl-g-glutamyl-phosphate reductase (y000759), EC 1.2.1.38, 2.7.2.8
   H+ + N-acetyl-L-gamma-glutamyl phosphate + NADPH -> 2-acetamido-5-oxopentanoate + NADP(+) + phosphate  (mitochondrion)
   Genes: YALI0B17666g
   Note: Reaction included due to orthology and bidirectional BLAST with S. cerevisiae gene, added by getModelFromHomology

3. acteylornithine transaminase (y000118), EC 2.6.1.11
   2-acetamido-5-oxopentanoate + L-glutamate -> 2-oxoglutarate + N(2)-acetyl-L-ornithine  (mitochondrion)
   Genes: YALI0D22847g
   Note: Reaction included due to orthology and bidirectional BLAST with S. cerevisiae gene, added by getModelFromHomology

4. L-alanine transaminase (y000674), EC 2.6.1.2
   2-oxoglutarate + L-alanine <-> L-glutamate + pyruvate  (mitochondrion)
   Genes: YALI0D06325g
   Note: Reaction included due to orthology and bidirectional BLAST with S. cerevisiae gene, added by getModelFromHomology

5. aspartate transaminase (y000217), EC 2.6.1.1
   L-glutamate + oxaloacetate -> 2-oxoglutarate + L-aspartate  (mitochondrion)
   Genes: YALI0B02178g or YALI0F29337g
   Evidence: PMID 1482685
   Note: Reaction included due to orthology with S. cerevisiae gene

6. L-erythro-4-hydroxyglutamate:2-oxoglutarate aminotransferase (y000682), EC 2.6.1.1
   2-oxoglutarate + erythro-4-hydroxy-L-glutamic acid -> L-glutamate + 4-hydroxy-2-oxoglutarate  (mitochondrion)
   Genes: YALI0B02178g or YALI0F29337g
   Note: Reaction included due to orthology with S. cerevisiae gene

7. N-acteylglutamate synthase (y000761), EC 2.3.1.1, 2.3.1.35
   acetyl-CoA + L-glutamate -> CoA + H+ + N-acetyl-L-glutamate  (mitochondrion)
   Genes: YALI0E13057g
   Note: Reaction included due to bidirectional BLAST with S. cerevisiae gene, added by getModelFromHomology

8. ornithine transacetylase (y000818), EC 2.3.1.1, 2.3.1.35
   L-glutamate + N(2)-acetyl-L-ornithine -> N-acetyl-L-glutamate + ornithine  (mitochondrion)
   Genes: YALI0E13057g
   Note: Reaction included due to bidirectional BLAST with S. cerevisiae gene, added by getModelFromHomology

9. allophanate hydrolase (y000191), EC 3.5.1.54, 6.3.4.6
   3 H+ + H2O + urea-1-carboxylic acid -> 2 ammonium + 2 CO2  (cytoplasm)
   Genes: YALI0B14619g or YALI0E07271g or YALI0E35156g

10. arginase (y000206), EC 3.5.3.1
   H2O + L-arginine -> ornithine + urea  (cytoplasm)
   Genes: YALI0E07535g
   Note: Reaction included due to orthology and bidirectional BLAST with S. cerevisiae gene, added by getModelFromHomology

11. ornithine carbamoyltransferase (y000816), EC 2.1.3.3
   carbamoyl phosphate + ornithine -> H+ + L-citrulline + phosphate  (cytoplasm)
   Genes: YALI0D14894g
   Note: Reaction included due to orthology and bidirectional BLAST with S. cerevisiae gene, added by getModelFromHomology

12. argininosuccinate synthase (y000208), EC 6.3.4.5
   ATP + L-aspartate + L-citrulline <-> (N(omega)-L-arginino)succinic acid + AMP + diphosphate + H+  (cytoplasm)
   Evidence: PMID 35347
   Note: Identified by MENECO to produce biomass components

13. argininosuccinate lyase (y000207), EC 4.3.2.1
   (N(omega)-L-arginino)succinic acid <-> fumarate + L-arginine  (cytoplasm)
   Genes: YALI0D26367g
   Note: Reaction included due to orthology and bidirectional BLAST with S. cerevisiae gene, added by getModelFromHomology

14. urea carboxylase (y001075), EC 3.5.1.54, 6.3.4.6
   ATP + bicarbonate + urea -> ADP + H+ + phosphate + urea-1-carboxylic acid  (cytoplasm)
   Genes: YALI0B14619g or YALI0E07271g or YALI0E35156g

15. aspartate transaminase (y000216), EC 2.6.1.1
   2-oxoglutarate + L-aspartate <-> L-glutamate + oxaloacetate  (cytoplasm)
   Genes: YALI0B02178g or YALI0F29337g
   Evidence: PMID 1859361
   Note: Reaction included due to bidirectional BLAST with S. cerevisiae gene, added by getModelFromHomology

16. glutamate dehydrogenase (NAD) (y000470), EC 1.4.1.2
   H2O + L-glutamate + NAD -> 2-oxoglutarate + ammonium + H+ + NADH  (cytoplasm)
   Genes: YALI0E09603g
   Evidence: PMID 14554197
   Note: Reaction included due to orthology and bidirectional BLAST with S. cerevisiae gene, added by getModelFromHomology

17. glutamate dehydrogenase (NADP) (y000471), EC 1.4.1.4
   2-oxoglutarate + ammonium + H+ + NADPH -> H2O + L-glutamate + NADP(+)  (cytoplasm)
   Genes: YALI0F17820g
   Note: Reaction included due to orthology and bidirectional BLAST with S. cerevisiae gene, added by getModelFromHomology

18. glutamine synthetase (y000476), EC 6.3.1.2
   ammonium + ATP + L-glutamate -> ADP + H+ + L-glutamine + phosphate  (cytoplasm)
   Genes: YALI0F00506g
   Evidence: PMID 9611819
   Note: Reaction included due to bidirectional BLAST with S. cerevisiae gene, added by getModelFromHomology

19. L-erythro-4-hydroxyglutamate:2-oxoglutarate aminotransferase (y000681), EC 2.6.1.1
   2-oxoglutarate + erythro-4-hydroxy-L-glutamic acid -> L-glutamate + 4-hydroxy-2-oxoglutarate  (cytoplasm)
   Genes: YALI0B02178g or YALI0F29337g
   Note: Reaction included due to bidirectional BLAST with S. cerevisiae gene, added by getModelFromHomology

20. aspartate transaminase (y000218), EC 2.6.1.1
   2-oxoglutarate + L-aspartate <-> L-glutamate + oxaloacetate  (peroxisome)
   Genes: YALI0B02178g or YALI0F29337g
   Evidence: PMID 9288922
   Note: Reaction included due to bidirectional BLAST with S. cerevisiae gene, added by getModelFromHomology

21. tyrosine transaminase (y001065), EC 2.6.1.1
   3-(4-hydroxyphenyl)pyruvate + L-glutamate -> 2-oxoglutarate + L-tyrosine  (peroxisome)
   Genes: YALI0B02178g or YALI0F29337g
   Note: Reaction included due to bidirectional BLAST with S. cerevisiae gene, added by getModelFromHomology

22. L-erythro-4-hydroxyglutamate:2-oxoglutarate aminotransferase (y000683), EC 2.6.1.1
   2-oxoglutarate + erythro-4-hydroxy-L-glutamic acid -> 4-hydroxy-2-oxoglutarate + L-glutamate  (peroxisome)
   Genes: YALI0B02178g or YALI0F29337g
   Note: Reaction included due to bidirectional BLAST with S. cerevisiae gene, added by getModelFromHomology

Genes: YALI0B17666g, YALI0D22847g, YALI0B14619g, YALI0E07271g, YALI0E35156g, YALI0E07535g, YALI0D26367g, YALI0B02178g, YALI0F29337g, YALI0E09603g, YALI0F17820g, YALI0F00506g, YALI0D06325g, YALI0E13057g, YALI0D14894g